Cardiolipin Biosynthesis CL(18:2(9Z,12Z)/22:5(4Z,7Z,10Z,13Z,16Z)/18:0/22:5(4Z,7Z,10Z,13Z,16Z)) (SMP0218548)

Organism: Homo sapiens
Category: Metabolite Pathway / Metabolic

Summary:
Cardiolipin (CL) is an important component of the inner mitochondrial membrane where it constitutes about 20% of the total lipid composition. It is essential for the optimal function of numerous enzymes that are involved in mitochondrial energy metabolism (Wikipedia). Cardiolipin biosynthesis occurs mainly in the mitochondria, but there also exists an alternative synthesis route for CDP-diacylglycerol that takes place in the endoplasmic reticulum. This second route may supplement this pathway. All membrane-localized enzymes are coloured dark green in the image. First, dihydroxyacetone phosphate (or glycerone phosphate) from glycolysis is used by the cytosolic enzyme glycerol-3-phosphate dehydrogenase [NAD(+)] to synthesize sn-glycerol 3-phosphate. Second, the mitochondrial outer membrane enzyme glycerol-3-phosphate acyltransferase esterifies an acyl-group to the sn-1 position of sn-glycerol 3-phosphate to form 1-acyl-sn-glycerol 3-phosphate (lysophosphatidic acid or LPA). Third, the enzyme 1-acyl-sn-glycerol-3-phosphate acyltransferase converts LPA into phosphatidic acid (PA or 1,2-diacyl-sn-glycerol 3-phosphate) by esterifying an acyl-group to the sn-2 position of the glycerol backbone. PA is then transferred to the inner mitochondrial membrane to continue cardiolipin synthesis. Fourth, magnesium-dependent phosphatidate cytidylyltransferase catalyzes the conversion of PA into CDP-diacylglycerol. Fifth, CDP-diacylglycerol--glycerol-3-phosphate 3-phosphatidyltransferase synthesizes phosphatidylglycerophosphate (PGP). Sixth, phosphatidylglycerophosphatase and protein-tyrosine phosphatase dephosphorylates PGP to form phosphatidylglycerol (PG). Last, cardiolipin synthase catalyzes the synthesis of cardiolipin by transferring a phosphatidyl group from a second CDP-diacylglycerol to PG. It requires a divalent metal cation cofactor.

References:
PMID 16678169, PMID 21173190, PMID 22409430, PMID 18238778, PMID 16460752, PMID 24549054, PMID 7772607, PMID 14702039, PMID 17974005